ArabidopsisCoreModel (emilpaulitz/PCM): gluconeogenesis
Organism: Arabidopsis thaliana
3 reactions and 9 genes.
The model file names no subsystems; reactions are grouped by the subsystem or pathway that their identifiers have in BiGG, VMH, KEGG or MetaCyc, so a group may be only a fragment of its pathway.

1. Mal dehydrogenase (MalDH1_c), EC 1.1.1.37
   Malate + NAD+ ⇌ Oxaloacetate + NADH  (cytosol)
   Genes: c-NAD-MDH2 or c-NAD-MDH3 or c-NAD-MDH1

2. PEP carboxylase (PEPC1_c), EC 4.1.1.49
   ATP + Oxaloacetate → ADP + Phosphoenolpyruvate + CO2  (cytosol)
   Genes: PCK2 or PCK1

3. PEP carboxylase (PEPC2_c), EC 4.1.1.31
   Orthophosphate + Oxaloacetate ⇌ Phosphoenolpyruvate + Bicarbonate  (cytosol)
   Genes: PPC1 or PPC2 or PPC3 or PPC4